Exchange and demand reactions in Neisseria gonorrhoeae TCDC-NG08107
Subsystem of 940296.3 (emmamglass/PATHGENN), a genome-scale metabolic model of Neisseria gonorrhoeae TCDC-NG08107. It holds 45 reactions.

Boundary reactions, extracellular, both ways: Tetrathionate; Mg; Na+; L-Histidine; ProtoporphyrinogenIX; Ca2+; K+; Manganese(IV) oxide; TPP; Co3+; Dethiobiotin; H+; methymenaquinol 7; H2O; Sulfite; Cytochrome c3+; Phosphate; Ubiquinol-8; L-Alanine; L-Arginine; L-Asparagine; L-Aspartate; L-Cysteine; L-Glutamine; L-Glutamate; Glycine; L-Isoleucine; L-Leucine; L-Lysine; L-Methionine; L-Phenylalanine; L-Proline; L-Serine; L-Threonine; L-Tryptophan; L-Tyrosine; L-Valine; D-Glucose; Co2+; Mn2+; Fe2+; Cl-; Histidine; O2.

Boundary reactions, cytosol, leaves the system: Biomass.